One subsystem of SRR9220652.asm1 (Gibbons-Lab/2021_microbiome_course_data), a genome-scale metabolic model of an organism or community that the file does not name: 77 reactions and 2 genes.
The model file names no subsystems; reactions are grouped by the subsystem or pathway that their identifiers have in BiGG, VMH, KEGG or MetaCyc, so a group may be only a fragment of its pathway.

1. (R)-Propane-1,2-diol transport via diffusion (extracellular to periplasm)
   (R)-Propane-1,2-diol [extracellular space] <-> (R)-Propane-1,2-diol [periplasm]

2. N-Acetyl-D-glucosamine transport via diffusion (extracellular to periplasm)
   N-Acetyl-D-glucosamine [extracellular space] <-> N-Acetyl-D-glucosamine [periplasm]

3. N-acetyl-D-mannosamine transport via diffusion (extracellular to periplasm)
   N-Acetyl-D-mannosamine [extracellular space] <-> N-Acetyl-D-mannosamine [periplasm]

4. N-acetylmuramate transport via diffusion (extracellular to periplasm)
   N-Acetylmuramate [extracellular space] -> N-Acetylmuramate [periplasm]

5. Adenine transport via diffusion (extracellular to periplasm)
   Adenine [extracellular space] <-> Adenine [periplasm]

6. D-alanyl-D-alanine (DalaDala) transport via diffusion (extracellular to periplasm)
   D-Alanyl-D-alanine [extracellular space] <-> D-Alanyl-D-alanine [periplasm]

7. L-alanine transport via diffusion (extracellular to periplasm)
   L-Alanine [extracellular space] <-> L-Alanine [periplasm]

8. GlcNAc-anhMurNAc transport via diffusion (extracellular to periplasm)
   N-Acetyl-D-glucosamine(anhydrous)N-Acetylmuramic acid [extracellular space] <-> N-Acetyl-D-glucosamine(anhydrous)N-Acetylmuramic acid [periplasm]

9. Arbutin transport via diffusion (extracellular to periplasm)
   Arbutin [extracellular space] -> Arbutin [periplasm]

10. L-arginine transport via diffusion (extracellular to periplasm)
   L-Arginine [extracellular space] <-> L-Arginine [periplasm]

11. L-asparagine transport via diffusion (extracellular to periplasm)
   L-Asparagine [extracellular space] <-> L-Asparagine [periplasm]

12. Beta-alanine transport via diffusion (extracellular to periplasm)
   Beta-Alanine [extracellular space] <-> Beta-Alanine [periplasm]

13. Butyrate transport via diffusion (extracellular to periplasm)
   Butyrate (n-C4:0) [extracellular space] <-> Butyrate (n-C4:0) [periplasm]

14. Calcium (Ca+2) transport via diffusion (extracellular to periplasm), EC 3.6.3.8
   Calcium [extracellular space] <-> Calcium [periplasm]

15. Cadmium (Cd+2) transport via diffusion (extracellular to periplasm)
   Cadmium [extracellular space] <-> Cadmium [periplasm]

16. Chitobiose transport via diffusion (extracellular to periplasm)
   N,N'-diacetylchitobiose [extracellular space] <-> N,N'-diacetylchitobiose [periplasm]

17. Citrate transport via diffusion (extracellular to periplasm)
   Citrate [extracellular space] <-> Citrate [periplasm]

18. Chloramphenicol transport via diffusion (extracellular to periplasm)
   Chloramphenicol [extracellular space] <-> Chloramphenicol [periplasm]

19. CO2 transport via diffusion (extracellular to periplasm)
   CO2 [extracellular space] <-> CO2 [periplasm]
   Genes: none (spontaneous)

20. L-carnitine transport via diffusion (extracellular to periplasm)
   L-Carnitine [extracellular space] <-> L-Carnitine [periplasm]

21. Copper (Cu+1) transport via diffusion (extracellular to periplasm)
   Cu+ [extracellular space] <-> Cu+ [periplasm]

22. Cytidine transport via diffusion (extracellular to periplasm)
   Cytidine [extracellular space] <-> Cytidine [periplasm]

23. D-serine transport via diffusion (extracellular to periplasm)
   D-Serine [extracellular space] <-> D-Serine [periplasm]

24. Ethanolamine transport via diffusion (extracellular)
   Ethanolamine [extracellular space] <-> Ethanolamine [periplasm]

25. Iron (II) transport via diffusion (extracellular to periplasm)
   Fe2+ [extracellular space] <-> Fe2+ [periplasm]
   Genes: k141_176_73

26. D-fructose transport via diffusion (extracellular to periplasm)
   D-Fructose [extracellular space] <-> D-Fructose [periplasm]

27. Glycero-3-phosphocholine transport via diffusion (extracellular to periplasm)
   Sn-Glycero-3-phosphocholine [extracellular space] <-> Sn-Glycero-3-phosphocholine [periplasm]

28. Glycero-3-phosphoethanolamine transport via diffusion (extracellular to periplasm)
   Sn-Glycero-3-phosphoethanolamine [extracellular space] <-> Sn-Glycero-3-phosphoethanolamine [periplasm]

29. Glycero-3-phospho-1-inositol transport via diffusion (extracellular to periplasm)
   Sn-Glycero-3-phospho-1-inositol [extracellular space] <-> Sn-Glycero-3-phospho-1-inositol [periplasm]

30. Glycerophosphserine transport via diffusion (extracellular to periplasm)
   Glycerophosphoserine [extracellular space] <-> Glycerophosphoserine [periplasm]

31. D-galactonate transport via diffusion (extracellular to periplasm)
   D-Galactonate [extracellular space] <-> D-Galactonate [periplasm]

32. D-galactarte transport via diffusion (extracellular to periplasm)
   D-Galactarate [extracellular space] <-> D-Galactarate [periplasm]

33. D-glucosamine transport via diffusion (extracellular to periplasm)
   D-Glucosamine [extracellular space] <-> D-Glucosamine [periplasm]

34. D-glucarate transport via diffusion (extracellular to periplasm)
   D-Glucarate [extracellular space] <-> D-Glucarate [periplasm]

35. D-glucuronat transport via diffusion (extracellular to periplasm)
   D-Glucuronate [extracellular space] <-> D-Glucuronate [periplasm]

36. L-glutamine transport via diffusion (extracellular to periplasm)
   L-Glutamine [extracellular space] <-> L-Glutamine [periplasm]

37. L-glutamate transport via diffusion (extracellular to periplasm)
   L-Glutamate [extracellular space] <-> L-Glutamate [periplasm]

38. Glycine betaine transport via diffusion (extracellular to periplasm)
   Glycine betaine [extracellular space] <-> Glycine betaine [periplasm]

39. Glycerol-2-phosphate transport via diffusion (extracellular to periplasm)
   Glycerol 2-phosphate [extracellular space] <-> Glycerol 2-phosphate [periplasm]

40. D-glycerate transport via diffusion (extracellular to periplasm)
   (R)-Glycerate [extracellular space] <-> (R)-Glycerate [periplasm]

41. Glycerol transport via diffusion (extracellular to periplasm)
   Glycerol [extracellular space] <-> Glycerol [periplasm]

42. H2O transport via diffusion (extracellular to periplasm)
   H2O [extracellular space] <-> H2O [periplasm]
   Genes: none (spontaneous)

43. L-histidine transport via diffusion (extracellular to periplasm)
   L-Histidine [extracellular space] <-> L-Histidine [periplasm]

44. Citrate transport via diffusion extracellular to periplasm
   Isocitrate [extracellular space] <-> Isocitrate [periplasm]

45. L-alanyl-L-glutamate transport via diffusion (extracellular to periplasm)
   L-alanine-L-glutamate [extracellular space] <-> L-alanine-L-glutamate [periplasm]

46. L-lysine transport via diffusion (extracellular to periplasm)
   L-Lysine [extracellular space] <-> L-Lysine [periplasm]

47. 2-O-alpha-mannosyl-D-glycerate transport via diffusion (extracellular to periplasm)
   2(alpha-D-Mannosyl)-D-glycerate [extracellular space] <-> 2(alpha-D-Mannosyl)-D-glycerate [periplasm]

48. D-mannose transport via diffusion (extracellular to periplasm)
   D-Mannose [extracellular space] <-> D-Mannose [periplasm]

49. Magnesium (Mg+2) transport via diffusion (extracellular to periplasm)
   Magnesium [extracellular space] <-> Magnesium [periplasm]

50. Nitrious oxide transport via diffusion (extracellular to periplasm)
   Nitrous oxide [extracellular space] <-> Nitrous oxide [periplasm]

51. Ammonia transport via diffusion (extracellular to periplasm)
   Ammonium [extracellular space] <-> Ammonium [periplasm]
   Genes: none (spontaneous)

52. Nickel transport via diffusion (extracellular to periplasm)
   Nickel [extracellular space] <-> Nickel [periplasm]

53. Nitrate transport via diffusion (extracellular to periplasm)
   Nitrate [extracellular space] <-> Nitrate [periplasm]

54. Oxygen transport via diffusion (extracellular to periplasm)
   O2 [extracellular space] <-> O2 [periplasm]
   Genes: none (spontaneous)

55. Phenethylacetaldehyde transport via diffusion (extracellular to periplasm)
   Phenylacetaldehyde [extracellular space] <-> Phenylacetaldehyde [periplasm]

56. Phenethylamine transport via diffusion (extracellular to periplasm)
   Phenethylamine [extracellular space] <-> Phenethylamine [periplasm]

57. L-phenylalanine transport via diffusion (extracellular to periplasm)
   L-Phenylalanine [extracellular space] <-> L-Phenylalanine [periplasm]

58. L-proline transport via diffusion (extracellular to periplasm)
   L-Proline [extracellular space] <-> L-Proline [periplasm]

59. Putrescine transport via diffusion (extracellular to periplasm)
   Putrescine [extracellular space] <-> Putrescine [periplasm]

60. Ribose transport via diffusion (extracellular to periplasm)
   D-Ribose [extracellular space] <-> D-Ribose [periplasm]

61. Selenate transport via diffusion (extracellular to periplasm)
   Selenate [extracellular space] <-> Selenate [periplasm]

62. L-serine transport via diffusion (extracellular to periplasm)
   L-Serine [extracellular space] <-> L-Serine [periplasm]

63. Selenite transport via diffusion (extracellular to periplasm)
   Selenite [extracellular space] <-> Selenite [periplasm]

64. Sulfite transport via diffusion (extracellular to periplasm)
   Sulfite [extracellular space] <-> Sulfite [periplasm]

65. Sulfate transport via diffusion (extracellular to periplasm)
   Sulfate [extracellular space] <-> Sulfate [periplasm]
   Genes: k141_162_17

66. Spermidine transport via diffusion (extracellular to periplasm)
   Spermidine [extracellular space] <-> Spermidine [periplasm]

67. Sucrose transport transport via diffusion (extracellular to periplasm)
   Sucrose [extracellular space] <-> Sucrose [periplasm]

68. Thymidine transport via diffusion (extracellular to periplasm)
   Thymidine [extracellular space] <-> Thymidine [periplasm]

69. L-threonine transport via diffusion (extracellular to periplasm)
   L-Threonine [extracellular space] <-> L-Threonine [periplasm]

70. Trehalose transport via diffusion (extracellular to periplasm)
   Trehalose [extracellular space] <-> Trehalose [periplasm]

71. L-tryptophan transport via diffusion (extracellular to periplasm)
   L-Tryptophan [extracellular space] <-> L-Tryptophan [periplasm]

72. Thiosulfate transport via diffusion (extracellular to periplasm)
   Thiosulfate [extracellular space] <-> Thiosulfate [periplasm]

73. Tetracycline transport via diffusion (extracellular to periplasm)
   Tetracycline [extracellular space] <-> Tetracycline [periplasm]

74. L-tyrosine transport via diffusion (extracellular to periplasm)
   L-Tyrosine [extracellular space] <-> L-Tyrosine [periplasm]

75. Uric acid transport
   Urate [extracellular space] <-> Urate [periplasm]

76. Uracil transport via diffusion (extracellular to periplasm)
   Uracil [extracellular space] <-> Uracil [periplasm]

77. D-xylose transport via diffusion (extracellular to periplasm)
   D-Xylose [extracellular space] <-> D-Xylose [periplasm]

Genes: k141_176_73, k141_162_17

Subsystem: Transport, Outer Membrane Porin